n-Phenylalkanoic acid degradation in Shigella dysenteriae M131649
Subsystem of Shigella dysenteriae M131649 SEED model (ModelSEED/ProjectNotebooks), a genome-scale metabolic model of Shigella dysenteriae M131649. It holds 8 reactions and 7 genes.

1. Hexanoyl-CoA:acetyl-CoA C-acyltransferase (rxn03248), EC 2.3.1.16
   Acetyl-CoA + Hexanoyl-CoA <-> CoA + 3-Oxooctanoyl-CoA  (cytosol)
   Genes: peg.4087 or peg.447

2. Lauroyl-CoA:acetyl-CoA C-acyltransferase (rxn06510), EC 2.3.1.16
   Acetyl-CoA + Lauroyl-CoA <-> CoA + 3-Oxotetradecanoyl-CoA  (cytosol)
   Genes: peg.4087 or peg.447

3. Palmitate:CoA ligase (AMP-forming) (rxn00947), EC 6.2.1.3
   ATP + CoA + H+ + Palmitate -> PPi + AMP + Palmitoyl-CoA  (cytosol)
   Genes: peg.2229 or peg.3467 or peg.5435 or peg.5438 or peg.960

4. myristoyl-CoA:acetylCoA C-myristoyltransferase (rxn02804), EC 2.3.1.16
   Acetyl-CoA + Myristoyl-CoA <-> CoA + 3-Oxopalmitoyl-CoA  (cytosol)
   Genes: peg.4087 or peg.447

5. Acetyl-CoA:acetyl-CoA C-acetyltransferase (rxn00874), EC 2.3.1.9
   Acetyl-CoA + Butyryl-CoA <-> CoA + 3-Oxohexanoyl-CoA  (cytosol)
   Genes: peg.4087 or peg.447

6. Decanoyl-CoA:acetyl-CoA C-acyltransferase (rxn03243), EC 2.3.1.16
   Acetyl-CoA + Decanoyl-CoA <-> CoA + 3-Oxododecanoyl-CoA  (cytosol)
   Genes: peg.4087 or peg.447

7. Acetyl-CoA:acetyl-CoA C-acetyltransferase (rxn00178), EC 2.3.1.9
   2 Acetyl-CoA <-> CoA + Acetoacetyl-CoA  (cytosol)
   Genes: peg.4087 or peg.447

8. Octanoyl-CoA:acetyl-CoA C-acyltransferase (rxn02680), EC 2.3.1.16
   Acetyl-CoA + Octanoyl-CoA <-> CoA + 3-Oxodecanoyl-CoA  (cytosol)
   Genes: peg.4087 or peg.447